The Consensus Genome-Scale Metabolic Model of Yeast (hongzhonglu/digital_cell_course): Citrate cycle (TCA cycle)
Organism: Saccharomyces cerevisiae S288C
17 reactions and 23 genes.

1. citrate synthase, peroxisomal, EC 2.3.3.16
   acetyl-CoA + H2O + oxaloacetate → citrate + CoA + H+  (peroxisome)
   Genes: CIT2 [YCR005C]
   Evidence: PMID 10587442

2. citrate to cis-aconitate(3-), cytoplasmic, EC 4.2.1.3
   citrate ⇌ cis-aconitate + H2O  (cytoplasm)
   Genes: ACO1 [YLR304C]
   Evidence: PMID 15975908

3. cis-aconitate(3-) to isocitrate, EC 4.2.1.3
   cis-aconitate + H2O ⇌ isocitrate  (cytoplasm)
   Genes: ACO1 [YLR304C]
   Evidence: PMID 15975908

4. isocitrate dehydrogenase (NADP), EC 1.1.1.42
   isocitrate + NADP(+) ⇌ 2-oxoglutarate + CO2 + NADPH  (cytoplasm)
   Genes: IDP2 [YLR174W]
   Evidence: PMID 9175438

5. fumarase, cytoplasmic, EC 4.2.1.2
   fumarate + H2O ⇌ (S)-malate  (cytoplasm)
   Genes: FUM1 [YPL262W]
   Evidence: PMID 11585823, 20231875

6. malate dehydrogenase, cytoplasmic, EC 1.1.1.37
   (S)-malate + NAD ⇌ H+ + NADH + oxaloacetate  (cytoplasm)
   Genes: MDH2 [YOL126C]
   Evidence: PMID 11914276

7. cis-aconitate(3-) to isocitrate, EC 4.2.1.3
   cis-aconitate + H2O ⇌ isocitrate  (mitochondrion)
   Genes: ACO1 [YLR304C]
   Evidence: PMID 21623372

8. isocitrate dehydrogenase (NAD+), EC 1.1.1.41
   isocitrate + NAD → 2-oxoglutarate + CO2 + NADH  (mitochondrion)
   Genes: IDH1 [YNL037C] and IDH2 [YOR136W]
   Evidence: PMID 1644826

9. oxoglutarate dehydrogenase (lipoamide), EC 1.2.4.2, 1.8.1.4, 2.3.1.61
   2-oxoglutarate + H+ + lipoamide → CO2 + S(8)-succinyldihydrolipoamide  (mitochondrion)
   Genes: (KGD2 [YDR148C] and LPD1 [YFL018C] and KGD1 [YIL125W] and KGD4 [YFR049W]) or (KGD2 [YDR148C] and LPD1 [YFL018C] and KGD1 [YIL125W])
   Evidence: PMID 10224250

10. oxoglutarate dehydrogenase (dihydrolipoamide S-succinyltransferase), EC 1.2.4.2, 1.8.1.4, 2.3.1.61
   CoA + S(8)-succinyldihydrolipoamide → dihydrolipoamide + succinyl-CoA  (mitochondrion)
   Genes: (KGD2 [YDR148C] and LPD1 [YFL018C] and KGD1 [YIL125W] and KGD4 [YFR049W]) or (KGD2 [YDR148C] and LPD1 [YFL018C] and KGD1 [YIL125W])
   Evidence: PMID 2178788

11. succinate-CoA ligase (ADP-forming), EC 6.2.1.5
   ADP + phosphate + succinyl-CoA → ATP + CoA + succinate  (mitochondrion)
   Genes: LSC2 [YGR244C] and LSC1 [YOR142W]
   Evidence: PMID 9874242

12. succinate dehydrogenase (ubiquinone-6), EC 1.3.5.1
   succinate + ubiquinone-6 ⇌ fumarate + ubiquinol-6  (mitochondrion)
   Genes: (SDH4 [YDR178W] and SDH9 [YJL045W] and SDH3 [YKL141W] and SDH2 [YLL041C]) or (SDH4 [YDR178W] and SDH3 [YKL141W] and SDH1 [YKL148C] and SDH2 [YLL041C]) or (SHH4 [YLR164W] and SDH9 [YJL045W] and SDH3 [YKL141W] and SDH2 [YLL041C])
   Evidence: PMID 9929002

13. fumarase, EC 4.2.1.2
   fumarate + H2O ⇌ (S)-malate  (mitochondrion)
   Genes: FUM1 [YPL262W]
   Evidence: PMID 9627400

14. malate dehydrogenase, EC 1.1.1.37
   (S)-malate + NAD ⇌ H+ + NADH + oxaloacetate  (mitochondrion)
   Genes: MDH1 [YKL085W]
   Evidence: PMID 9175438

15. citrate synthase, EC 2.3.3.1
   acetyl-CoA + H2O + oxaloacetate → citrate + CoA + H+  (mitochondrion)
   Genes: CIT1 [YNR001C] or CIT3 [YPR001W]
   Evidence: PMID 9140965

16. citrate to cis-aconitate(3-), EC 4.2.1.3
   citrate ⇌ cis-aconitate + H2O  (mitochondrion)
   Genes: ACO1 [YLR304C]
   Evidence: PMID 21623372

17. isocitrate dehydrogenase, EC 1.1.1.42
   isocitrate + NADP(+) → 2-oxoglutarate + CO2 + NADPH  (mitochondrion)
   Genes: IDP1 [YDL066W]
   Evidence: PMID 1989987, 8099357